A KEGG organism pathway
Organism: Alteromonas mediterranea UM4b (Prokaryotes > Bacteria > other Gammaproteobacteria > Alteromonas)
Genes are placed on KEGG's reference pathway by orthology. The organism may not use every step.

Reactions
* 2-Hydroxy-2,4-pentadienoate => 4-Hydroxy-2-oxopentanoate. 2-Hydroxy-2,4-pentadienoate + H2O <=> 4-Hydroxy-2-oxopentanoate (R02601, EC 4.2.1.80). Catalysed by 2-keto-4-pentenoate hydratase: I636_15935.
* 3-Oxoadipyl-CoA => Succinyl-CoA + Acetyl-CoA. Succinyl-CoA + Acetyl-CoA <=> CoA + 3-Oxoadipyl-CoA (R00829, EC 2.3.1.16). Catalysed by acetyl-CoA acyltransferase: fadA (I636_02920), fadI (I636_06745), I636_08900.
* Parapyruvate => Pyruvate. Parapyruvate <=> 2 Pyruvate (R00008, EC 4.1.3.17). Catalysed by 4-hydroxy-4-methyl-2-oxoglutarate aldolase: I636_17770.
* 3-Hydroxypimeloyl-CoA => 3-Oxopimeloyl-CoA. 3-Hydroxypimeloyl-CoA + NAD+ <=> 3-Oxopimeloyl-CoA + NADH + H+ (R05305, EC 1.1.1.35). Catalysed by 3-hydroxyacyl-CoA dehydrogenase / enoyl-CoA hydratase / 3-hydroxybutyryl-CoA epimerase: fadJ (I636_06750); 3-hydroxyacyl-CoA dehydrogenase / enoyl-CoA hydratase / 3-hydroxybutyryl-CoA epimerase / enoyl-CoA isomerase: fadB (I636_02925); 3-hydroxyacyl-CoA dehydrogenase: I636_08895.
* 3-Oxopimeloyl-CoA => Glutaryl-CoA. 3-Oxopimeloyl-CoA + CoA <=> Glutaryl-CoA + Acetyl-CoA (R05586, EC 2.3.1.16). Catalysed by acetyl-CoA acyltransferase: fadA, fadI, I636_08900.
* Crotonoyl-CoA => (S)-3-Hydroxybutanoyl-CoA. (S)-3-Hydroxybutanoyl-CoA <=> Crotonoyl-CoA + H2O (R03026, EC 4.2.1.17). Catalysed by 3-hydroxyacyl-CoA dehydrogenase / enoyl-CoA hydratase / 3-hydroxybutyryl-CoA epimerase: fadJ; 3-hydroxyacyl-CoA dehydrogenase / enoyl-CoA hydratase / 3-hydroxybutyryl-CoA epimerase / enoyl-CoA isomerase: fadB.
* Acetoacetyl-CoA => Acetyl-CoA. 2 Acetyl-CoA <=> CoA + Acetoacetyl-CoA (R00238, EC 2.3.1.16, 2.3.1.9). Catalysed by acetyl-CoA C-acetyltransferase: I636_08900, I636_08570; acetyl-CoA acyltransferase: fadA, fadI, I636_08900.
* Glutaconyl-1-CoA => Crotonoyl-CoA. Glutaconyl-1-CoA <=> Crotonoyl-CoA + CO2 (R03028, EC 1.3.8.6, 7.2.4.5). Catalysed by carboxybiotin decarboxylase: I636_05510.
* 4-Carboxy-4-hydroxy-2-oxoadipate <=> Oxaloacetate + Pyruvate (R00350, EC 4.1.3.17). Catalysed by 4-hydroxy-4-methyl-2-oxoglutarate aldolase: I636_17770.

Name of this pathway: Benzoate degradation - Alteromonas mediterranea UM4b
KEGG pathway amad00362
Class: Metabolism > Xenobiotics biodegradation and metabolism
